One subsystem of AGORA 1.03 Lactobacillus vaginalis ATCC 49540, a genome-scale metabolic model of Lactobacillus vaginalis ATCC 49540: 9 reactions and 7 genes.

1. Lysine biosynthesis AAA pathway 2/AcetylCoA to Lysine
   N2-Acetyl-L-aminoadipyl-delta-phosphate + NADPH => N2-Acetyl-L-aminoadipate semialdehyde + NADP+ + phosphate  (cytosol)
   Genes: g.2018.peg.1226

2. N-acetyl-L,L-diaminopimelate deacetylase irreversible
   H2O + N6-Acetyl-LL-2,6-diaminoheptanedioate => LL-2,6-Diaminoheptanedioate + acetate  (cytosol)
   Genes: g.2018.peg.1374

3. diaminopimelate epimerase, EC 5.1.1.7
   LL-2,6-Diaminoheptanedioate <=> meso-2,6-Diaminoheptanedioate  (cytosol)
   Genes: g.2018.peg.1090

4. diaminopimelate decarboxylase, EC 4.1.1.20
   meso-2,6-Diaminoheptanedioate + H+ => CO2 + L-lysinium(1+)  (cytosol)
   Genes: g.2018.peg.1190

5. dihydrodipicolinate synthase
   L-Aspartate 4-semialdehyde + pyruvate => 2,3-Dihydrodipicolinate + 2 H2O + H+  (cytosol)

6. Dihydrodipicolinate reductase (NADPH), reversible
   2,3-Dihydrodipicolinate + H+ + NADPH <=> NADP+ + 2,3,4,5-Tetrahydrodipicolinate  (cytosol)

7. L,L-diaminopimelate aminotransferase (irreversible)
   L-glutamate(1-) + H2O + H+ + 2,3,4,5-Tetrahydrodipicolinate => LL-2,6-Diaminoheptanedioate + 2-Oxoglutarate  (cytosol)

8. Acetyl-L,L-diaminopimelate aminotransferase
   2-Oxoglutarate + N6-Acetyl-LL-2,6-diaminoheptanedioate <=> N Acetyl L 2 amino 6 oxopimelate + L-glutamate(1-)  (cytosol)
   Genes: g.2018.peg.257 or g.2018.peg.1304 or g.2018.peg.1618

9. L-2-Amino-6-oxopimelate conversion to 2,3,4,5-Tetrahydrodipicolinate (spontaneous)
   L-2-Amino-6-oxopimelate => H2O + H+ + 2,3,4,5-Tetrahydrodipicolinate  (cytosol)
   Genes: unknown gene

Subsystem: Lysine metabolism